One subsystem of KBase model GCF_000737595.1, a genome-scale metabolic model of Synechococcus sp. KORDI-52: 12 reactions and 7 genes.
The model file names no subsystems; reactions are grouped by the subsystem or pathway that their identifiers have in BiGG, VMH, KEGG or MetaCyc, so a group may be only a fragment of its pathway.

1. dimethyallyl diphosphate:NADP+ oxidoreductase, EC 1.17.1.2
   NADPH + H+ + 1-Hydroxy-2-methyl-2-butenyl 4-diphosphate → H2O + NADP + DMAPP  (cytosol)
   Genes: KR52_RS01210
   KEGG R07219

2. Dimethylallyl-diphosphate:isopentenyl-diphosphate, EC 2.5.1.1
   Isopentenyldiphosphate + DMAPP → PPi + H+ + Geranyldiphosphate  (cytosol)
   Genes: KR52_RS06310
   KEGG R01658

3. Geranyl-diphosphate:isopentenyl-diphosphate geranyltrans-transferase, EC 2.5.1.10
   Isopentenyldiphosphate + Geranyldiphosphate → PPi + H+ + Farnesyldiphosphate  (cytosol)
   Genes: KR52_RS10050 or KR52_RS06310
   KEGG R02003

4. trans,trans-Farnesyl-diphosphate:isopentenyl-diphosphate farnesyltranstransferase, EC 2.5.1.29
   Isopentenyldiphosphate + Farnesyldiphosphate → PPi + H+ + Geranylgeranyl diphosphate  (cytosol)
   Genes: KR52_RS10050
   KEGG R02061

5. Undecaprenyl diphosphate synthase, EC 2.5.1.31
   8 Isopentenyldiphosphate + Farnesyldiphosphate ⇌ 8 PPi + 8 H+ + Bactoprenyl diphosphate  (cytosol)
   Genes: KR52_RS07560

6. 1-Deoxy-D-xylulose-5-phosphate isomeroreductase, EC 1.1.1.267
   NADP + 2-C-methyl-D-erythritol4-phosphate ⇌ NADPH + H+ + 1-deoxy-D-xylulose5-phosphate  (cytosol)
   Genes: KR52_RS06085
   KEGG R05688

7. 1-hydroxy-2-methyl-2-(E)-butenyl 4-diphosphate reductase (dmpp), EC 1.17.1.2
   NADH + H+ + 1-Hydroxy-2-methyl-2-butenyl 4-diphosphate → H2O + NAD + DMAPP  (cytosol)
   Genes: KR52_RS01210
   KEGG R08210

8. isopentenyl-diphosphate:NAD+ oxidoreductase, EC 1.17.1.2
   NADH + H+ + 1-Hydroxy-2-methyl-2-butenyl 4-diphosphate → H2O + NAD + Isopentenyldiphosphate  (cytosol)
   Genes: KR52_RS01210
   KEGG R08209

9. CTP: 2-C-Methyl-D-erythritol 4-phosphate cytidylyltransferase, EC 2.7.7.60
   CTP + 2-C-methyl-D-erythritol4-phosphate ⇌ PPi + 4--cytidine5-diphospho-2-C-methyl-D-erythritol  (cytosol)
   Genes: KR52_RS12665
   KEGG R05633

10. ATP:4-(Cytidine 5'-diphospho)-2-C-methyl-D-erythritol 2-phosphotransferase, EC 2.7.1.148
   ATP + 4--cytidine5-diphospho-2-C-methyl-D-erythritol ⇌ ADP + H+ + 2-phospho-4--cytidine5-diphospho-2-C-methyl-D-erythritol  (cytosol)
   Genes: KR52_RS09830
   KEGG R05634

11. 2-Phospho-4-(cytidine 5'-diphospho)-2-C-methyl-D-erythritol CMP-lyase (cyclizing), EC 4.6.1.12
   2-phospho-4--cytidine5-diphospho-2-C-methyl-D-erythritol → CMP + 2-C-methyl-D-erythritol2-4-cyclodiphosphate  (cytosol)
   KEGG R05637

12. isopentenyl-diphosphate:NAD(P)+ oxidoreductase, EC 1.17.1.2
   NADPH + H+ + 1-Hydroxy-2-methyl-2-butenyl 4-diphosphate → H2O + NADP + Isopentenyldiphosphate  (cytosol)
   Genes: KR52_RS01210
   KEGG R05884

Genes: KR52_RS01210, KR52_RS10050, KR52_RS06085, KR52_RS09830, KR52_RS12665, KR52_RS06310, KR52_RS07560

Subsystem: Terpenoid backbone biosynthesis